Organism: Homo sapiens
Category: Metabolic

## Description
A triglyceride (TG, triacylglycerol, TAG, or triacylglyceride) is an ester derived from glycerol and three fatty acids. Triglycerides are the main constituents of body fat in humans and other animals, as well as vegetable fat. They are also present in the blood to enable the bidirectional transference of adipose fat and blood glucose from the liver, and are a major component of human skin oils. (Wikipedia) De novo biosynthesis of triglycerides is also known as the phosphatidic acid pathway, and it is mainly associated with the liver and adipose tissue. All membrane-localized enzymes are coloured dark green in the image. First, dihydroxyacetone phosphate (or glycerone phosphate) from glycolysis is used by the cytosolic enzyme glycerol-3-phosphate dehydrogenase [NAD(+)] to synthesize sn-glycerol 3-phosphate. Second, the mitochondrial outer membrane enzyme glycerol-3-phosphate acyltransferase esterifies an acyl-group to the sn-1 position of sn-glycerol 3-phosphate to form 1-acyl-sn-glycerol 3-phosphate (lysophosphatidic acid or LPA). The next three steps are localized to the endoplasmic reticulum membrane. The enzyme 1-acyl-sn-glycerol-3-phosphate acyltransferase converts LPA into phosphatidic acid (1,2-diacyl-sn-glycerol 3-phosphate) by esterifying an acyl-group to the sn-2 position of the glycerol backbone. Next, magnesium-dependent phosphatidate phosphatase catalyzes the conversion of phosphatidic acid into diacylglycerol. Last, the enzyme diacylglycerol O-acyltransferase synthesizes triacylglycerol from diacylglycerol and a fatty acyl-CoA.

## Proteins
Glycerol-3-phosphate acyltransferase 1, mitochondrial (GPAM, Q9HCL2); Glycerol-3-phosphate dehydrogenase [NAD(+)], cytoplasmic (GPD1, P21695); 1-acyl-sn-glycerol-3-phosphate acyltransferase alpha (AGPAT1, Q99943); Diacylglycerol O-acyltransferase 1 (DGAT1, O75907); Phosphatidate phosphatase LPIN1 (LPIN1, Q14693)

## Metabolites
Coenzyme A; DG(24:0/18:1(11Z)/0:0); Dihydroxyacetone phosphate; Glycerol 3-phosphate; Hydrogen Ion; LPA(24:0/0:0); Myristoleoyl-CoA; NAD; NADH; PA(24:0/18:1(11Z)); Phosphate; TG(24:0/18:1(11Z)/14:1(9Z)); Tetracosanoyl-CoA; Water; cis-Vaccenoyl-CoA

## Reactions and transport
1. NADH + Dihydroxyacetone phosphate + Hydrogen Ion => NAD + Glycerol 3-phosphate; catalyst: Glycerol-3-phosphate dehydrogenase [NAD(+)], cytoplasmic (GPD1)
2. Tetracosanoyl-CoA + Glycerol 3-phosphate => Coenzyme A + LPA(24:0/0:0); catalyst: Glycerol-3-phosphate acyltransferase 1, mitochondrial (GPAM)
3. LPA(24:0/0:0) + cis-Vaccenoyl-CoA => Coenzyme A + PA(24:0/18:1(11Z)); catalyst: 1-acyl-sn-glycerol-3-phosphate acyltransferase alpha (AGPAT1)
4. PA(24:0/18:1(11Z)) + Water => DG(24:0/18:1(11Z)/0:0) + Phosphate; catalyst: Phosphatidate phosphatase LPIN1 (LPIN1)
5. Myristoleoyl-CoA + DG(24:0/18:1(11Z)/0:0) => Coenzyme A + TG(24:0/18:1(11Z)/14:1(9Z)); catalyst: Diacylglycerol O-acyltransferase 1 (DGAT1)

## Linked pathways
Glycolysis via Dihydroxyacetone phosphate

## References
PMID 18238778, PMID 21873652, PMID 16214399, PMID 8944226, PMID 24549054, PMID 7772607, PMID 14702039, PMID 17974005

Pathway: De Novo Triacylglycerol Biosynthesis TG(24:0/18:1(11Z)/14:1(9Z)) (SMP0020262, PW021137)